A KEGG organism pathway
Organism: Stenotrophomonas sp. LM091 (Prokaryotes > Bacteria > other Gammaproteobacteria > Stenotrophomonas)
Genes are placed on KEGG's reference pathway by orthology. The organism may not use every step.

## Genes
BIZ42_13510: DNA polymerase III subunit epsilon [K02342; EC 2.7.7.7]
BIZ42_15355: DNA polymerase III subunit alpha [K02337; EC 2.7.7.7]
BIZ42_13735: DNA polymerase III subunit gamma/tau [K02343; EC 2.7.7.7]
BIZ42_13845: DNA polymerase III subunit delta' [K02341; EC 2.7.7.7]
BIZ42_04165: DNA polymerase III subunit delta [K02340; EC 2.7.7.7]
BIZ42_12045: DNA polymerase III subunit chi [K02339; EC 2.7.7.7]
BIZ42_09470: DNA polymerase III subunit beta [K02338; EC 2.7.7.7]
BIZ42_02800: replicative DNA helicase [K02314; EC 5.6.2.3]
BIZ42_11210: DNA primase [K02316; EC 2.7.7.101]
BIZ42_14475: single-stranded DNA-binding protein [K03111]
BIZ42_13505: ribonuclease HI [K03469; EC 3.1.26.4]
BIZ42_08920: DNA polymerase I [K02335; EC 2.7.7.7]
BIZ42_02525: DNA ligase (NAD(+)) LigA [K01972; EC 6.5.1.2]

This pathway is DNA replication - Stenotrophomonas sp. LM091.
KEGG pathway slm03030
Class: Genetic Information Processing > Replication and repair

A complex network of interacting proteins and enzymes is required for DNA replication. Generally, DNA replication follows a multistep enzymatic pathway. At the DNA replication fork, a DNA helicase (DnaB or MCM complex) precedes the DNA synthetic machinery and unwinds the duplex parental DNA in cooperation with the SSB or RPA. On the leading strand, replication occurs continuously in a 5 to 3 direction, whereas on the lagging strand, DNA replication occurs discontinuously by synthesis and joining of short Okazaki fragments. In prokaryotes, the leading strand replication apparatus consists of a DNA polymerase (pol III core), a sliding clamp (beta), and a clamp loader (gamma delta complex). The DNA primase (DnaG) is needed to form RNA primers. Normally, during replication of the lagging-strand DNA template, an RNA primer is removed either by an RNase H or by the 5 to 3 exonuclease activity of DNA pol I, and the DNA ligase joins the Okazaki fragments. In eukaryotes, three DNA polymerases (alpha, delta, and epsilon) have been identified. DNA primase forms a permanent complex with DNA polymerase alpha. PCNA and RFC function as a clamp and a clamp loader. FEN 1 and RNase H1 remove the RNA from the Okazaki fragments and DNA ligase I joins the DNA.
